# Biosynthesis of secondary metabolites - Kovacikia minuta (part 2 of 3)
KEGG pathway kov01110
Organism: Kovacikia minuta (Prokaryotes > Bacteria > Cyanobacteriota > Kovacikia)
Projected from a reference pathway through KEGG orthologs, so not all of it need apply to this organism.

## Tocopherol/tocotorienol biosynthesis, homogentisate + phytyl/geranylgeranyl-PP => tocopherol/tocotorienol (module M00112, partly present)
7. From the substrate of step 1: Geranylgeranyl diphosphate + Homogentisate <=> 6-Geranylgeranyl-2-methylbenzene-1,4-diol. Geranylgeranyl diphosphate + Homogentisate <=> Diphosphate + 6-Geranylgeranyl-2-methylbenzene-1,4-diol + CO2 (R10708, EC 2.5.1.116). Catalysed by homogentisate phytyltransferase / homogentisate geranylgeranyltransferase: K9N68_24365.
8. 6-Geranylgeranyl-2-methylbenzene-1,4-diol <=> 6-Geranylgeranyl-2,3-dimethylbenzene-1,4-diol. Reaction R10710. No gene is listed for this step.
9. 6-Geranylgeranyl-2,3-dimethylbenzene-1,4-diol <=> gamma-Tocotrienol. gamma-Tocotrienol <=> 6-Geranylgeranyl-2,3-dimethylbenzene-1,4-diol (R10624, EC 5.5.1.24). Catalysed by tocopherol cyclase: K9N68_14070.
10. gamma-Tocotrienol <=> alpha-Tocotrienol. Reaction R10491. No gene is listed for this step.
11. From the product of step 7: 6-Geranylgeranyl-2-methylbenzene-1,4-diol <=> delta-Tocotrienol. delta-Tocotrienol <=> 6-Geranylgeranyl-2-methylbenzene-1,4-diol (R10623, EC 5.5.1.24). Catalysed by tocopherol cyclase: K9N68_14070.
12. delta-Tocotrienol <=> beta-Tocotrienol. Reaction R10492. No gene is listed for this step.

## Riboflavin biosynthesis, plants and bacteria, GTP => riboflavin/FMN/FAD (module M00125, partly present)
1. GTP <=> 2,5-Diamino-6-(5-phospho-D-ribosylamino)pyrimidin-4(3H)-one. GTP + 4 H2O <=> Formate + 2,5-Diamino-6-(5-phospho-D-ribosylamino)pyrimidin-4(3H)-one + 2 Orthophosphate (R00425, EC 3.5.4.25). Catalysed by 3,4-dihydroxy 2-butanone 4-phosphate synthase / GTP cyclohydrolase II: ribA (K9N68_09440).
2. 2,5-Diamino-6-(5-phospho-D-ribosylamino)pyrimidin-4(3H)-one <=> 5-Amino-6-(5'-phosphoribosylamino)uracil. 2,5-Diamino-6-(5-phospho-D-ribosylamino)pyrimidin-4(3H)-one + H2O <=> 5-Amino-6-(5'-phosphoribosylamino)uracil + Ammonia (R03459, EC 3.5.4.26). Catalysed by diaminohydroxyphosphoribosylaminopyrimidine deaminase / 5-amino-6-(5-phosphoribosylamino)uracil reductase: ribD (K9N68_15960).
3. 5-Amino-6-(5'-phosphoribosylamino)uracil <=> 5-Amino-6-(5'-phospho-D-ribitylamino)uracil. 5-Amino-6-(5'-phospho-D-ribitylamino)uracil + NADP+ <=> 5-Amino-6-(5'-phosphoribosylamino)uracil + NADPH + H+ (R03458, EC 1.1.1.193). Catalysed by diaminohydroxyphosphoribosylaminopyrimidine deaminase / 5-amino-6-(5-phosphoribosylamino)uracil reductase: ribD.
4. 5-Amino-6-(5'-phospho-D-ribitylamino)uracil <=> 5-Amino-6-(1-D-ribitylamino)uracil. Reaction R07280. No gene is listed for this step.
5. New starting compound: D-Ribulose 5-phosphate <=> L-3,4-Dihydroxybutan-2-one 4-phosphate. D-Ribulose 5-phosphate <=> L-3,4-Dihydroxybutan-2-one 4-phosphate + Formate (R07281, EC 4.1.99.12). Catalysed by 3,4-dihydroxy 2-butanone 4-phosphate synthase / GTP cyclohydrolase II: ribA.
6. 5-Amino-6-(1-D-ribitylamino)uracil + L-3,4-Dihydroxybutan-2-one 4-phosphate <=> 6,7-Dimethyl-8-(D-ribityl)lumazine. 5-Amino-6-(1-D-ribitylamino)uracil + L-3,4-Dihydroxybutan-2-one 4-phosphate <=> 6,7-Dimethyl-8-(D-ribityl)lumazine + 2 H2O + Orthophosphate (R04457, EC 2.5.1.78). Catalysed by 6,7-dimethyl-8-ribityllumazine synthase: ribH (K9N68_12265).
7. 6,7-Dimethyl-8-(D-ribityl)lumazine <=> Riboflavin. 2 6,7-Dimethyl-8-(D-ribityl)lumazine <=> Riboflavin + 5-Amino-6-(1-D-ribitylamino)uracil (R00066, EC 2.5.1.9). Catalysed by riboflavin synthase: ribE (K9N68_19315).
8. Riboflavin <=> FMN. Reaction R00549. No gene is listed for this step.
9. FMN <=> FAD. Reaction R00161. No gene is listed for this step.

## Threonine biosynthesis, aspartate => homoserine => threonine (module M00018, partly present)
1. L-Aspartate <=> 4-Phospho-L-aspartate. Reaction R00480. No gene is listed for this step.
2. 4-Phospho-L-aspartate <=> L-Aspartate 4-semialdehyde. Reaction R02291 (K9N68_12175), as in step 2 of module M00527.
3. L-Aspartate 4-semialdehyde <=> L-Homoserine. L-Homoserine + NAD+ <=> L-Aspartate 4-semialdehyde + NADH + H+ (R01773, EC 1.1.1.3). Catalysed by homoserine dehydrogenase: K9N68_07675. Alternatively: L-Homoserine + NADP+ <=> L-Aspartate 4-semialdehyde + NADPH + H+ (R01775, EC 1.1.1.3). Catalysed by homoserine dehydrogenase: K9N68_07675.
4. L-Homoserine <=> O-Phospho-L-homoserine. ATP + L-Homoserine <=> ADP + O-Phospho-L-homoserine (R01771, EC 2.7.1.39). Catalysed by homoserine kinase: thrB (K9N68_07780).
5. O-Phospho-L-homoserine <=> L-Threonine. O-Phospho-L-homoserine + H2O <=> L-Threonine + Orthophosphate (R01466, EC 4.2.3.1). Catalysed by threonine synthase: thrC (K9N68_12460), thrC (K9N68_28830).

## Ornithine-ammonia cycle (module M00978, partly present)
1. Ammonia <=> L-Glutamine. ATP + L-Glutamate + Ammonia <=> ADP + Orthophosphate + L-Glutamine (R00253, EC 6.3.1.2). Catalysed by glutamine synthetase: glnT (K9N68_02240), glnA (K9N68_09360), glnT (K9N68_09875), K9N68_24965.
2. L-Glutamine <=> Carbamoyl phosphate. 2 ATP + L-Glutamine + HCO3- + H2O <=> 2 ADP + Orthophosphate + L-Glutamate + Carbamoyl phosphate (R00575, EC 6.3.5.5). Catalysed by carbamoyl-phosphate synthase small subunit: carA (K9N68_11145).
3. Carbamoyl phosphate <=> L-Citrulline. Carbamoyl phosphate + L-Ornithine <=> Orthophosphate + L-Citrulline (R01398, EC 2.1.3.3). Catalysed by ornithine carbamoyltransferase: argF (K9N68_28350).
4. L-Citrulline <=> N-(L-Arginino)succinate. Reaction R01954. No gene is listed for this step.
5. N-(L-Arginino)succinate <=> L-Arginine. N-(L-Arginino)succinate <=> Fumarate + L-Arginine (R01086, EC 4.3.2.1). Catalysed by argininosuccinate lyase: argH (K9N68_08220).
6. L-Arginine <=> CO2 + Ammonia. L-Arginine + 2 H2O <=> L-Ornithine + CO2 + 2 Ammonia (R13308, EC 3.5.3.27). Catalysed by arginine dihydrolase / ornithine cyclodeaminase: K9N68_25110.

## Shikimate pathway, phosphoenolpyruvate + erythrose-4P => chorismate (module M00022, partly present)
1. Phosphoenolpyruvate + D-Erythrose 4-phosphate <=> 2-Dehydro-3-deoxy-D-arabino-heptonate 7-phosphate. Phosphoenolpyruvate + D-Erythrose 4-phosphate + H2O <=> 2-Dehydro-3-deoxy-D-arabino-heptonate 7-phosphate + Orthophosphate (R01826, EC 2.5.1.54). Catalysed by 3-deoxy-7-phosphoheptulonate synthase: K9N68_33290; 3-deoxy-7-phosphoheptulonate synthase: aroF (K9N68_31590).
2. 2-Dehydro-3-deoxy-D-arabino-heptonate 7-phosphate <=> 3-Dehydroquinate. 2-Dehydro-3-deoxy-D-arabino-heptonate 7-phosphate <=> 3-Dehydroquinate + Orthophosphate (R03083, EC 4.2.3.4). Catalysed by 3-dehydroquinate synthase: aroB (K9N68_01065).
3. 3-Dehydroquinate <=> 3-Dehydroshikimate. 3-Dehydroquinate <=> 3-Dehydroshikimate + H2O (R03084, EC 4.2.1.10). Catalysed by 3-dehydroquinate dehydratase II: aroQ (K9N68_27875).
4. 3-Dehydroshikimate <=> Shikimate. Reaction R02413. No gene is listed for this step.
5. Shikimate <=> Shikimate 3-phosphate. Reaction R02412. No gene is listed for this step.
6. Shikimate 3-phosphate <=> 5-O-(1-Carboxyvinyl)-3-phosphoshikimate. Reaction R03460. No gene is listed for this step.
7. 5-O-(1-Carboxyvinyl)-3-phosphoshikimate <=> Chorismate. 5-O-(1-Carboxyvinyl)-3-phosphoshikimate <=> Chorismate + Orthophosphate (R01714, EC 4.2.3.5). Catalysed by chorismate synthase: aroC (K9N68_18770).

## Glyoxylate cycle (module M00012, partly present)
1. Acetyl-CoA + Oxaloacetate <=> Citrate. Citrate + CoA <=> Acetyl-CoA + H2O + Oxaloacetate (R00351, EC 2.3.3.1, 2.3.3.5). Catalysed by citrate synthase: K9N68_30880.
2. Citrate <=> cis-Aconitate. Citrate <=> cis-Aconitate + H2O (R01325, EC 4.2.1.3). Catalysed by aconitate hydratase: K9N68_00590; aconitate hydratase 2 / 2-methylisocitrate dehydratase: acnB (K9N68_15105).
3. cis-Aconitate <=> Isocitrate. Isocitrate <=> cis-Aconitate + H2O (R01900, EC 4.2.1.3). Catalysed by aconitate hydratase: K9N68_00590; aconitate hydratase 2 / 2-methylisocitrate dehydratase: acnB.
4. Isocitrate <=> Glyoxylate. Reaction R00479. No gene is listed for this step.
5. Acetyl-CoA + Glyoxylate => (S)-Malate. Reaction R00472 or R00473 then R10612. No gene is listed for this step.
6. (S)-Malate <=> Oxaloacetate. (S)-Malate + NAD+ <=> Oxaloacetate + NADH + H+ (R00342, EC 1.1.1.37). Catalysed by malate dehydrogenase: mdh (K9N68_09925).

## Pantothenate biosynthesis, valine/L-aspartate => pantothenate (module M00119, partly present)
1. L-Valine <=> 3-Methyl-2-oxobutanoic acid. Reaction R01214 (K9N68_09550), as in step 5 of module M00019.
2. 3-Methyl-2-oxobutanoic acid <=> 2-Dehydropantoate. 5,10-Methylenetetrahydrofolate + 3-Methyl-2-oxobutanoic acid + H2O <=> Tetrahydrofolate + 2-Dehydropantoate (R01226, EC 2.1.2.11). Catalysed by 3-methyl-2-oxobutanoate hydroxymethyltransferase: panB (K9N68_24945).
3. 2-Dehydropantoate <=> (R)-Pantoate. Reaction R02472. No gene is listed for this step.
4. New starting compound: L-Aspartate <=> beta-Alanine. L-Aspartate <=> beta-Alanine + CO2 (R00489, EC 4.1.1.11). Catalysed by aspartate 1-decarboxylase: K9N68_20815.
5. (R)-Pantoate + beta-Alanine <=> Pantothenate. ATP + (R)-Pantoate + beta-Alanine <=> AMP + Diphosphate + Pantothenate (R02473, EC 6.3.2.1). Catalysed by pantoate ligase / CMP/dCMP kinase: K9N68_22015.

## Phenylalanine biosynthesis, chorismate => phenylpyruvate => phenylalanine (module M00024, partly present)
1. Chorismate <=> Prephenate (R01715, EC 5.4.99.5). Catalysed by chorismate mutase: aroH (K9N68_06870).
2. Prephenate <=> Phenylpyruvate. Prephenate <=> Phenylpyruvate + H2O + CO2 (R01373, EC 4.2.1.51). Catalysed by prephenate dehydratase: pheA (K9N68_33110).
3. Phenylpyruvate <=> L-Phenylalanine. L-Phenylalanine + 2-Oxoglutarate <=> Phenylpyruvate + L-Glutamate (R00694, EC 2.6.1.1, 2.6.1.9). Catalysed by aspartate aminotransferase: K9N68_24835; histidinol-phosphate aminotransferase: hisC, K9N68_26375.

## Trehalose biosynthesis, D-glucose-1P => trehalose (module M00565, partly present)
1. D-Glucose 1-phosphate <=> ADP-glucose. Reaction R00948. No gene is listed for this step.
2. ADP-glucose <=> Amylose. ADP-glucose + Amylose <=> ADP + Amylose (R02421, EC 2.4.1.21). Catalysed by starch synthase: glgA (K9N68_02020).
3. Amylose <=> Starch (R02110, EC 2.4.1.18). Catalysed by 1,4-alpha-glucan branching enzyme: glgB (K9N68_27470); 1,4-alpha-glucan branching enzyme: K9N68_31580.
4. Starch <=> Maltodextrin. Starch + n H2O <=> (n+1) Maltodextrin (R11261, EC 3.2.1.68). Catalysed by isoamylase: glgX (K9N68_08475).
5. Maltodextrin <=> 1-alpha-D-[(1->4)-alpha-D-Glucosyl](n-1)-alpha-D-glucopyranoside. Reaction R01824. No gene is listed for this step.
6. 1-alpha-D-[(1->4)-alpha-D-Glucosyl](n-1)-alpha-D-glucopyranoside <=> alpha,alpha-Trehalose. Reaction R11256. No gene is listed for this step.

## Further reactions
trans,trans-Farnesyl diphosphate <=> Presqualene diphosphate. 2 trans,trans-Farnesyl diphosphate <=> Diphosphate + Presqualene diphosphate (R00702, EC 2.5.1.21). Catalysed by farnesyl-diphosphate farnesyltransferase: K9N68_21530.
Presqualene diphosphate <=> Squalene. Presqualene diphosphate + NADPH + H+ <=> Diphosphate + Squalene + NADP+ (R02872, EC 2.5.1.21). Catalysed by farnesyl-diphosphate farnesyltransferase: K9N68_21530.
3-Oxo-OPC8-CoA <=> OPC6-CoA. OPC6-CoA + Acetyl-CoA <=> CoA + 3-Oxo-OPC8-CoA (R07891, EC 2.3.1.16). Catalysed by acetyl-CoA acyltransferase: K9N68_04305.
3-Oxo-OPC6-CoA <=> OPC4-CoA. OPC4-CoA + Acetyl-CoA <=> CoA + 3-Oxo-OPC6-CoA (R07895, EC 2.3.1.16). Catalysed by acetyl-CoA acyltransferase: K9N68_04305.
3-Oxo-OPC4-CoA <=> (+)-7-Isojasmonic acid CoA. (+)-7-Isojasmonic acid CoA + Acetyl-CoA <=> CoA + 3-Oxo-OPC4-CoA (R07899, EC 2.3.1.16). Catalysed by acetyl-CoA acyltransferase: K9N68_04305.
Acetyl-CoA <=> Acetoacetyl-CoA. 2 Acetyl-CoA <=> CoA + Acetoacetyl-CoA (R00238, EC 2.3.1.16). Catalysed by acetyl-CoA acyltransferase: K9N68_04305.
trans-Anhydromevalonate 5-phosphate <=> Isopentenyl phosphate. trans-Anhydromevalonate 5-phosphate <=> Isopentenyl phosphate + CO2 (R12895, EC 4.1.1.126). Catalysed by flavin prenyltransferase: K9N68_07605.
(5S,6S)-6-Amino-5-hydroxycyclohexa-1,3-diene-1-carboxylate <=> (1R,6S)-6-Amino-5-oxocyclohex-2-ene-1-carboxylate (R09707, EC 5.3.3.17). Catalysed by trans-2,3-dihydro-3-hydroxyanthranilate isomerase: K9N68_22030.
Chorismate <=> 4-Hydroxybenzoate. 4-Hydroxybenzoate + Pyruvate <=> Chorismate (R01302, EC 4.1.3.40). Catalysed by chorismate lyase: K9N68_23030.
4-Hydroxybenzoate + all-trans-Polyprenyl diphosphate <=> 4-Hydroxy-3-polyprenylbenzoate. all-trans-Polyprenyl diphosphate + 4-Hydroxybenzoate <=> 4-Hydroxy-3-polyprenylbenzoate + Diphosphate (R05000, EC 2.5.1.39). Catalysed by 4-hydroxybenzoate polyprenyltransferase: K9N68_05395.
4-Hydroxy-3-polyprenylbenzoate <=> 2-Polyprenylphenol. 2-Polyprenylphenol + CO2 <=> 4-Hydroxy-3-polyprenylbenzoate (R04985, EC 4.1.1.98). Catalysed by 4-hydroxy-3-polyprenylbenzoate decarboxylase: K9N68_19195; flavin prenyltransferase: K9N68_07605.
D-Fructose 6-phosphate <=> D-Mannose 6-phosphate. D-Mannose 6-phosphate <=> D-Fructose 6-phosphate (R00772, EC 5.3.1.8). Catalysed by mannose-6-phosphate isomerase: K9N68_10055, K9N68_14945, K9N68_26580.
D-Mannose 1-phosphate <=> GDP-mannose. GTP + D-Mannose 1-phosphate <=> Diphosphate + GDP-mannose (R00885, EC 2.7.7.13). Catalysed by mannose-1-phosphate guanylyltransferase: K9N68_03840.
GDP-mannose <=> GDP-L-galactose (R00889, EC 5.1.3.18). Catalysed by GDP-D-mannose 3', 5'-epimerase: K9N68_11540.
Isopenicillin N <=> Penicillin N (R04147, EC 5.1.1.17). Catalysed by isopenicillin-N epimerase: K9N68_00020.
Uroporphyrinogen III <=> Precorrin 2. 2 S-Adenosyl-L-methionine + Uroporphyrinogen III <=> 2 S-Adenosyl-L-homocysteine + Precorrin 2 (R03194, EC 2.1.1.107). Catalysed by uroporphyrin-III C-methyltransferase: cobA (K9N68_05525); uroporphyrinogen III methyltransferase / synthase: cobA.
Anthraniloyl-CoA <=> 2-Methylquinolin-4-ol. Anthraniloyl-CoA + 2 Malonyl-CoA <=> 2-Methylquinolin-4-ol + 3 CO2 + 3 CoA (R12049, EC 2.3.1.-). Catalysed by acyl carrier protein: acpP (K9N68_00120).
Indoleglycerol phosphate <=> Indole. Indoleglycerol phosphate <=> Indole + D-Glyceraldehyde 3-phosphate (R02340, EC 4.2.1.20). Catalysed by tryptophan synthase alpha chain: trpA; tryptophan synthase beta chain: trpB.
L-Methionine <=> S-Adenosyl-L-methionine. Orthophosphate + Diphosphate + S-Adenosyl-L-methionine <=> ATP + L-Methionine + H2O (R00177, EC 2.5.1.6). Catalysed by S-adenosylmethionine synthetase: metK (K9N68_20200).
L-Arogenate <=> L-Tyrosine. L-Arogenate + NADP+ <=> L-Tyrosine + CO2 + NADPH + H+ (R00733, EC 1.3.1.78). Catalysed by arogenate dehydrogenase (NADP+): K9N68_19390.
L-Arogenate <=> L-Phenylalanine. L-Arogenate <=> L-Phenylalanine + H2O + CO2 (R00691, EC 4.2.1.51). Catalysed by prephenate dehydratase: pheA.
L-Histidine => Hercynine. L-Histidine + 3 S-Adenosyl-L-methionine + H+ <=> Hercynine + 3 S-Adenosyl-L-homocysteine (R01169, EC 2.1.1.44). Catalysed by L-histidine Nalpha-methyltransferase: egtD (K9N68_14535).
trans,trans-Farnesyl diphosphate <=> di-trans,poly-cis-Undecaprenyl diphosphate. trans,trans-Farnesyl diphosphate + 8 Isopentenyl diphosphate <=> di-trans,poly-cis-Undecaprenyl diphosphate + 8 Diphosphate (R06447, EC 2.5.1.31). Catalysed by undecaprenyl diphosphate synthase: K9N68_01485, K9N68_02050.
Acyl-carrier protein + Malonyl-CoA <=> Malonyl-[acyl-carrier protein]. Malonyl-CoA + Acyl-carrier protein <=> CoA + Malonyl-[acyl-carrier protein] (R01626, EC 2.3.1.39). Catalysed by [acyl-carrier-protein] S-malonyltransferase: fabD (K9N68_15755).
Acetyl-CoA <=> Malonyl-CoA. ATP + Acetyl-CoA + HCO3- <=> ADP + Orthophosphate + Malonyl-CoA (R00742, EC 6.4.1.2). Catalysed by acetyl-CoA carboxylase, biotin carboxylase subunit: accC (K9N68_15680); acetyl-CoA carboxylase carboxyl transferase subunit alpha: K9N68_11170; acetyl-CoA carboxylase carboxyl transferase subunit beta: accD (K9N68_11740); acetyl-CoA carboxylase biotin carboxyl carrier protein: accB (K9N68_06150).
(2R,3R,5R)-2-(S-Pantetheinyl)-carbapenam-3-carboxylate <=> (2R,3R,5S,6R)-6-(Methyl)-2-(S-pantetheinyl)-carbapenam-3-carboxylate. (2R,3R,5R)-2-(S-Pantetheinyl)-carbapenam-3-carboxylate + 2 S-Adenosyl-L-methionine + Reduced acceptor <=> (2R,3R,5S,6R)-6-(Methyl)-2-(S-pantetheinyl)-carbapenam-3-carboxylate + S-Adenosyl-L-homocysteine + 5'-Deoxyadenosine + L-Methionine + Acceptor (R13357, EC 2.1.1.394). Catalysed by 2-(S-pantetheinyl)-carbapenam-3-carboxylate methyltransferase: K9N68_31440.
(2R,3R,5S,6R)-6-(Methyl)-2-(S-pantetheinyl)-carbapenam-3-carboxylate <=> (2R,3R,5S,6R)-6-(Ethyl)-2-(S-pantetheinyl)-carbapenam-3-carboxylate. (2R,3R,5S,6R)-6-(Methyl)-2-(S-pantetheinyl)-carbapenam-3-carboxylate + 2 S-Adenosyl-L-methionine + Reduced acceptor <=> (2R,3R,5S,6R)-6-(Ethyl)-2-(S-pantetheinyl)-carbapenam-3-carboxylate + S-Adenosyl-L-homocysteine + 5'-Deoxyadenosine + L-Methionine + Acceptor (R13358, EC 2.1.1.394). Catalysed by 2-(S-pantetheinyl)-carbapenam-3-carboxylate methyltransferase: K9N68_31440.
Acetate <=> Acetyl-CoA. ATP + Acetate + CoA <=> AMP + Diphosphate + Acetyl-CoA (R00235, EC 6.2.1.1). Catalysed by acetyl-CoA synthetase: acs (K9N68_19240).
Propanoyl-CoA + Acetyl-CoA <=> 2-Methylacetoacetyl-CoA. Propanoyl-CoA + Acetyl-CoA <=> CoA + 2-Methylacetoacetyl-CoA (R00927, EC 2.3.1.16). Catalysed by acetyl-CoA acyltransferase: K9N68_04305.
cis-beta-D-Glucosyl-2-hydroxycinnamate <=> cis-2-Hydroxycinnamate. cis-beta-D-Glucosyl-2-hydroxycinnamate + H2O <=> cis-2-Hydroxycinnamate + D-Glucose (R04998, EC 3.2.1.21). Catalysed by beta-glucosidase: K9N68_02460; beta-glucosidase: K9N68_28815.
Malonyl-CoA <=> Dodecanoyl-[acyl-carrier protein]. Malonyl-CoA + Acetyl-CoA <=> Dodecanoyl-[acyl-carrier protein] (R11671). Catalysed by 3-oxoacyl-[acyl-carrier protein] reductase: fabG (K9N68_03005), K9N68_34875; enoyl-[acyl-carrier protein] reductase I: fabI (K9N68_12465); [acyl-carrier-protein] S-malonyltransferase: fabD.
L-Aspartate <=> Oxaloacetate. L-Aspartate + 2-Oxoglutarate <=> Oxaloacetate + L-Glutamate (R00355, EC 2.6.1.1). Catalysed by aspartate aminotransferase: K9N68_24835.
3-(O-Geranylgeranyl)-sn-glycerol 1-phosphate <=> 2,3-Bis-(O-geranylgeranyl)-sn-glycerol 1-phosphate. Geranylgeranyl diphosphate + 3-(O-Geranylgeranyl)-sn-glycerol 1-phosphate <=> Diphosphate + 2,3-Bis-(O-geranylgeranyl)-sn-glycerol 1-phosphate (R04520, EC 2.5.1.42). Catalysed by geranylgeranylglycerol-phosphate geranylgeranyltransferase: K9N68_33410.
Pyruvate <=> Phosphoenolpyruvate. ATP + Pyruvate <=> ADP + Phosphoenolpyruvate (R00200, EC 2.7.1.40). Catalysed by pyruvate kinase: pyk (K9N68_21135), pyk (K9N68_23220).
Pyruvate <=> Acetyl-CoA. Pyruvate + CoA + NAD+ <=> Acetyl-CoA + CO2 + NADH + H+ (R00209, EC 1.2.1.104). Catalysed by pyruvate dehydrogenase E1 component subunit alpha: pdhA (K9N68_03135); pyruvate dehydrogenase E1 component subunit beta: K9N68_16100.
4-Coumarate <=> 4-Hydroxystyrene. 4-Coumarate <=> 4-Hydroxystyrene + CO2 (R02952, EC 4.1.1.102). Catalysed by flavin prenyltransferase: K9N68_07605.
Sinapyl alcohol <=> Syringyl lignin (R03919, EC 1.11.1.21). Catalysed by catalase-peroxidase: katG (K9N68_36495).
L-Tyrosine <=> 3-(4-Hydroxyphenyl)pyruvate. L-Tyrosine + 2-Oxoglutarate <=> 3-(4-Hydroxyphenyl)pyruvate + L-Glutamate (R00734, EC 2.6.1.1, 2.6.1.9). Catalysed by aspartate aminotransferase: K9N68_24835; histidinol-phosphate aminotransferase: hisC, K9N68_26375.
Coniferyl alcohol <=> Guaiacyl lignin (R02596, EC 1.11.1.21). Catalysed by catalase-peroxidase: katG.
4-Coumaryl alcohol <=> p-Hydroxyphenyl lignin (R04007, EC 1.11.1.21). Catalysed by catalase-peroxidase: katG.
Geranylgeranyl diphosphate <=> Phytyl diphosphate. Geranylgeranyl diphosphate + 3 H+ + 3 NADPH <=> Phytyl diphosphate + 3 NADP+ (R02063, EC 1.3.1.83). Catalysed by geranylgeranyl diphosphate/geranylgeranyl-bacteriochlorophyllide a reductase: chlP (K9N68_30930).
Geranylgeranyl diphosphate <=> all-trans-Nonaprenyl diphosphate. Geranylgeranyl diphosphate + 5 Isopentenyl diphosphate <=> all-trans-Nonaprenyl diphosphate + 5 Diphosphate (R09251, EC 2.5.1.85). Catalysed by all-trans-nonaprenyl-diphosphate synthase: sds (K9N68_31025).
Dimethylallyl diphosphate <=> 1-Hydroxy-2-methyl-2-butenyl 4-diphosphate. Dimethylallyl diphosphate + 2 Oxidized ferredoxin + H2O <=> 1-Hydroxy-2-methyl-2-butenyl 4-diphosphate + 2 Reduced ferredoxin + 2 H+ (R08210, EC 1.17.7.4). Catalysed by 4-hydroxy-3-methylbut-2-en-1-yl diphosphate reductase: K9N68_22675.
Isochorismate <=> Salicylate. Isochorismate <=> Salicylate + Pyruvate (R06602, EC 4.2.99.21). Catalysed by isochorismate pyruvate lyase: K9N68_35745.
(S)-2-Acetolactate <=> (R)-Acetoin. (S)-2-Acetolactate <=> (R)-Acetoin + CO2 (R02948, EC 4.1.1.5). Catalysed by acetolactate decarboxylase: budA (K9N68_12630).
L-Valine <=> 3-Methyl-2-oxobutanoic acid. L-Valine + Pyruvate <=> 3-Methyl-2-oxobutanoic acid + L-Alanine (R01215, EC 2.6.1.66). Catalysed by valine--pyruvate aminotransferase: K9N68_09480.
L-Glutamate <=> 2-Oxoglutarate. 2 L-Glutamate + NADP+ <=> L-Glutamine + 2-Oxoglutarate + NADPH + H+ (R00114, EC 1.4.1.13). Catalysed by glutamate synthase (NADPH) small chain: gltD (K9N68_24825).
L-Glutamate <=> L-Glutamyl 5-phosphate. ATP + L-Glutamate <=> ADP + L-Glutamyl 5-phosphate (R00239, EC 2.7.2.11). Catalysed by glutamate 5-kinase: proB (K9N68_08170).
L-Glutamate <=> N-Acetyl-L-glutamate. Acetyl-CoA + L-Glutamate <=> CoA + N-Acetyl-L-glutamate (R00259, EC 2.3.1.1). Catalysed by amino-acid N-acetyltransferase: K9N68_28060; glutamate N-acetyltransferase / amino-acid N-acetyltransferase: argJ (K9N68_16885).
Links L-2,4-Diaminobutanoate and 1,3-Diaminopropane. L-2,4-Diaminobutanoate <=> 1,3-Diaminopropane + CO2 (R07650, EC 4.1.1.86). Catalysed by L-2,4-diaminobutyrate decarboxylase: K9N68_09515.
Uroporphyrinogen I <=> Coproporphyrinogen I. Uroporphyrinogen I <=> Coproporphyrinogen I + 4 CO2 (R04972, EC 4.1.1.37). Catalysed by uroporphyrinogen decarboxylase: hemE.
Protoporphyrin <=> Magnesium protoporphyrin. ATP + Protoporphyrin + Magnesium cation + H2O <=> ADP + Orthophosphate + Magnesium protoporphyrin + 2 H+ (R03877, EC 6.6.1.1). Catalysed by magnesium chelatase subunit H: K9N68_02550; magnesium chelatase subunit D: K9N68_03505; magnesium chelatase subunit I: bchI (K9N68_27675).
Magnesium protoporphyrin <=> Magnesium protoporphyrin monomethyl ester. S-Adenosyl-L-methionine + Magnesium protoporphyrin <=> S-Adenosyl-L-homocysteine + Magnesium protoporphyrin monomethyl ester (R04237, EC 2.1.1.11). Catalysed by magnesium-protoporphyrin O-methyltransferase: bchM (K9N68_26910).
Magnesium protoporphyrin monomethyl ester <=> 13(1)-Hydroxy-magnesium-protoporphyrin IX 13-monomethyl ester. Magnesium protoporphyrin monomethyl ester + NADPH + H+ + Oxygen <=> 13(1)-Hydroxy-magnesium-protoporphyrin IX 13-monomethyl ester + NADP+ + H2O (R06265, EC 1.14.13.81). Catalysed by magnesium-protoporphyrin IX monomethyl ester (oxidative) cyclase: acsF (K9N68_02375), acsF (K9N68_36290).
13(1)-Hydroxy-magnesium-protoporphyrin IX 13-monomethyl ester <=> 13(1)-Oxo-magnesium-protoporphyrin IX 13-monomethyl ester. 13(1)-Hydroxy-magnesium-protoporphyrin IX 13-monomethyl ester + NADPH + H+ + Oxygen <=> 13(1)-Oxo-magnesium-protoporphyrin IX 13-monomethyl ester + NADP+ + 2 H2O (R06266, EC 1.14.13.81). Catalysed by magnesium-protoporphyrin IX monomethyl ester (oxidative) cyclase: acsF.
13(1)-Oxo-magnesium-protoporphyrin IX 13-monomethyl ester <=> Divinylprotochlorophyllide. 13(1)-Oxo-magnesium-protoporphyrin IX 13-monomethyl ester + NADPH + H+ + Oxygen <=> Divinylprotochlorophyllide + NADP+ + 2 H2O (R06267, EC 1.14.13.81). Catalysed by magnesium-protoporphyrin IX monomethyl ester (oxidative) cyclase: acsF.
13(1)-Oxo-magnesium-protoporphyrin IX 13-monomethyl ester <=> Divinylprotochlorophyllide. 13(1)-Oxo-magnesium-protoporphyrin IX 13-monomethyl ester + S-Adenosyl-L-methionine <=> Divinylprotochlorophyllide + 5'-Deoxyadenosine + L-Methionine (R06270, EC 1.21.98.3). Catalysed by anaerobic magnesium-protoporphyrin IX monomethyl ester cyclase: bchE (K9N68_36275).
13(1)-Hydroxy-magnesium-protoporphyrin IX 13-monomethyl ester <=> 13(1)-Oxo-magnesium-protoporphyrin IX 13-monomethyl ester. 13(1)-Hydroxy-magnesium-protoporphyrin IX 13-monomethyl ester + S-Adenosyl-L-methionine <=> 13(1)-Oxo-magnesium-protoporphyrin IX 13-monomethyl ester + 5'-Deoxyadenosine + L-Methionine (R06269, EC 1.21.98.3). Catalysed by anaerobic magnesium-protoporphyrin IX monomethyl ester cyclase: bchE.
Magnesium protoporphyrin monomethyl ester <=> 13(1)-Hydroxy-magnesium-protoporphyrin IX 13-monomethyl ester. Magnesium protoporphyrin monomethyl ester + S-Adenosyl-L-methionine + H2O <=> 13(1)-Hydroxy-magnesium-protoporphyrin IX 13-monomethyl ester + 5'-Deoxyadenosine + L-Methionine (R06268, EC 1.21.98.3). Catalysed by anaerobic magnesium-protoporphyrin IX monomethyl ester cyclase: bchE.
Biliverdin <=> (3Z)-Phycocyanobilin. Biliverdin + 4 Reduced ferredoxin <=> (3Z)-Phycocyanobilin + 4 Oxidized ferredoxin (R05817, EC 1.3.7.5). Catalysed by phycocyanobilin:ferredoxin oxidoreductase: K9N68_26750.
Biliverdin <=> 15,16-Dihydrobiliverdin. Biliverdin + Reduced ferredoxin <=> 15,16-Dihydrobiliverdin + Oxidized ferredoxin (R05818, EC 1.3.7.2). Catalysed by 15,16-dihydrobiliverdin:ferredoxin oxidoreductase: K9N68_31090.
15,16-Dihydrobiliverdin <=> (3Z)-Phycoerythrobilin. 15,16-Dihydrobiliverdin + Reduced ferredoxin <=> (3Z)-Phycoerythrobilin + Oxidized ferredoxin (R05819, EC 1.3.7.3). Catalysed by phycoerythrobilin:ferredoxin oxidoreductase: K9N68_31095.
Heme <=> Heme O. Heme + H2O + trans,trans-Farnesyl diphosphate <=> Heme O + Diphosphate (R07411, EC 2.5.1.141). Catalysed by heme o synthase: K9N68_06485.
Heme O <=> Heme A. Heme O + H2O + 2 Acceptor <=> Heme A + 2 Reduced acceptor (R07412, EC 1.17.99.9). Catalysed by heme a synthase: K9N68_06490.
